Cardiolipin Biosynthesis CL(i-12:0/a-15:0/i-13:0/i-19:0)[rac] (SMP0415702)

Organism: Mus musculus
Category: Metabolite Pathway / Metabolic

Description
Cardiolipin (CL) is an important component of the inner mitochondrial membrane where it constitutes about 20% of the total lipid composition. It is essential for the optimal function of numerous enzymes that are involved in mitochondrial energy metabolism (Wikipedia). Cardiolipin biosynthesis occurs mainly in the mitochondria, but there also exists an alternative synthesis route for CDP-diacylglycerol that takes place in the endoplasmic reticulum. This second route may supplement this pathway. All membrane-localized enzymes are coloured dark green in the image. First, dihydroxyacetone phosphate (or glycerone phosphate) from glycolysis is used by the cytosolic enzyme glycerol-3-phosphate dehydrogenase [NAD(+)] to synthesize sn-glycerol 3-phosphate. Second, the mitochondrial outer membrane enzyme glycerol-3-phosphate acyltransferase esterifies an acyl-group to the sn-1 position of sn-glycerol 3-phosphate to form 1-acyl-sn-glycerol 3-phosphate (lysophosphatidic acid or LPA). Third, the enzyme 1-acyl-sn-glycerol-3-phosphate acyltransferase converts LPA into phosphatidic acid (PA or 1,2-diacyl-sn-glycerol 3-phosphate) by esterifying an acyl-group to the sn-2 position of the glycerol backbone. PA is then transferred to the inner mitochondrial membrane to continue cardiolipin synthesis. Fourth, magnesium-dependent phosphatidate cytidylyltransferase catalyzes the conversion of PA into CDP-diacylglycerol. Fifth, CDP-diacylglycerol--glycerol-3-phosphate 3-phosphatidyltransferase synthesizes phosphatidylglycerophosphate (PGP). Sixth, phosphatidylglycerophosphatase and protein-tyrosine phosphatase dephosphorylates PGP to form phosphatidylglycerol (PG). Last, cardiolipin synthase catalyzes the synthesis of cardiolipin by transferring a phosphatidyl group from a second CDP-diacylglycerol to PG. It requires a divalent metal cation cofactor.

References
PMID 3027100, PMID 3755721, PMID 3015943, PMID 1721057, PMID 16682971, PMID 16141072